A KEGG organism pathway
Organism: Aethina tumida (small hive beetle) (Eukaryotes > Animals > Insects > Coleoptera) (part 8 of 9)
Projected from a reference pathway through KEGG orthologs, so not all of it need apply to this organism.

## Further reactions
* Putrescine <=> N-Acetylputrescine. Acetyl-CoA + Putrescine <=> CoA + N-Acetylputrescine (R01154, EC 2.3.1.57). Catalysed by diamine N-acetyltransferase: 109599749.
* Spermidine <=> Spermine. S-Adenosylmethioninamine + Spermidine <=> 5'-Methylthioadenosine + Spermine (R02869, EC 2.5.1.22). Catalysed by spermine synthase: 109600146.
* 5-Hydroxy-N-formylkynurenine <=> 5-Hydroxykynurenine. 5-Hydroxy-N-formylkynurenine + H2O <=> 5-Hydroxykynurenine + Formate (R04911, EC 3.5.1.9). Catalysed by arylformamidase: 109597418.
* 3,4-Dihydroxymandelaldehyde <=> 3,4-Dihydroxyphenylethyleneglycol. 3,4-Dihydroxyphenylethyleneglycol + NAD+ <=> 3,4-Dihydroxymandelaldehyde + NADH + H+ (R04880, EC 1.1.1.1). Catalysed by S-(hydroxymethyl)glutathione dehydrogenase / alcohol dehydrogenase: Fdh.
* L-Glutamate 5-semialdehyde <=> L-Glutamate. L-Glutamate 5-semialdehyde + NAD+ + H2O <=> L-Glutamate + NADH + H+ (R00245, EC 1.2.1.88). Catalysed by 1-pyrroline-5-carboxylate dehydrogenase: P5CDh1.
* 3'-Phosphoadenylyl sulfate <=> Adenylyl sulfate. 3'-Phosphoadenylyl sulfate + H2O <=> Adenylyl sulfate + Orthophosphate (R00508, EC 3.1.3.7). Catalysed by 3'(2'), 5'-bisphosphate nucleotidase: 109609358.
* D-Galactose <=> Galactitol. D-Galactose + NADH + H+ <=> Galactitol + NAD+ (R01093, EC 1.1.1.21). Catalysed by aldehyde reductase: 109596988.
* D-Galactose <=> Galactitol. D-Galactose + NADPH + H+ <=> Galactitol + NADP+ (R01095, EC 1.1.1.21). Catalysed by aldehyde reductase: 109596988.
* 1-Alkyl-2-acylglycerol <=> 1-Alkyl-2-acylglycerophosphoethanolamine. CDP-ethanolamine + 1-Alkyl-2-acylglycerol <=> CMP + 1-Alkyl-2-acylglycerophosphoethanolamine (R06364, EC 2.7.8.1). Catalysed by ethanolaminephosphotransferase: 109595276; choline/ethanolamine phosphotransferase: bbc.
* sn-Glycerol 3-phosphate <=> Glycerone phosphate. sn-Glycerol 3-phosphate + NAD+ <=> Glycerone phosphate + NADH + H+ (R00842, EC 1.1.1.8). Catalysed by glycerol-3-phosphate dehydrogenase (NAD+): Gpdh1 (109603590).
* sn-Glycerol 3-phosphate <=> Glycerol. ATP + Glycerol <=> ADP + sn-Glycerol 3-phosphate (R00847, EC 2.7.1.30). Catalysed by glycerol kinase: Gk1 (109595560), Gk2 (109599946), 109604045.
* sn-Glycerol 3-phosphate <=> Glycerone phosphate. sn-Glycerol 3-phosphate + FAD <=> Glycerone phosphate + FADH2 (R00848, EC 1.1.5.3). Catalysed by glycerol-3-phosphate dehydrogenase: Gpo1 (109603065).
* Acylglycerone phosphate <=> O-Alkylglycerone phosphate. Acylglycerone phosphate + Long-chain alcohol <=> O-Alkylglycerone phosphate + Long-chain acid anion (R04311, EC 2.5.1.26). Catalysed by alkyldihydroxyacetonephosphate synthase: 109600521.
* 1-Alkyl-2-acetyl-sn-glycerol <=> 2-Acetyl-1-alkyl-sn-glycero-3-phosphocholine. CDP-choline + 1-Alkyl-2-acetyl-sn-glycerol <=> CMP + 2-Acetyl-1-alkyl-sn-glycero-3-phosphocholine (R04321, EC 2.7.8.2). Catalysed by choline/ethanolamine phosphotransferase: bbc.
* 2-Acetyl-1-alkyl-sn-glycero-3-phosphocholine <=> 1-Organyl-2-lyso-sn-glycero-3-phosphocholine. Acetyl-CoA + 1-Organyl-2-lyso-sn-glycero-3-phosphocholine <=> CoA + 2-Acetyl-1-alkyl-sn-glycero-3-phosphocholine (R03437, EC 2.3.1.67). Catalysed by lysophosphatidylcholine acyltransferase / lyso-PAF acetyltransferase: 109605346.
* 1-Organyl-2-lyso-sn-glycero-3-phosphocholine <=> 1-Radyl-2-acyl-sn-glycero-3-phosphocholine. Acyl-CoA + 1-Organyl-2-lyso-sn-glycero-3-phosphocholine <=> CoA + 1-Radyl-2-acyl-sn-glycero-3-phosphocholine (R03438, EC 2.3.1.23). Catalysed by lysophosphatidylcholine acyltransferase / lyso-PAF acetyltransferase: 109605346.
* 1-Organyl-2-lyso-sn-glycero-3-phosphocholine <=> 1-Radyl-2-acyl-sn-glycero-3-phosphocholine. 1-Radyl-2-acyl-sn-glycero-3-phosphocholine + H2O <=> 1-Organyl-2-lyso-sn-glycero-3-phosphocholine + Carboxylate (R07387, EC 3.1.1.4). Catalysed by secretory phospholipase A2: sPLA2A, 109596767, 109598039, 109602645, 109608542, 109608910; phospholipase B1, membrane-associated: 109604956; calcium-independent phospholipase A2: iPLA2-VIA.
* 2-Acetyl-1-alkyl-sn-glycero-3-phosphocholine <=> 1-Organyl-2-lyso-sn-glycero-3-phosphocholine. 2-Acetyl-1-alkyl-sn-glycero-3-phosphocholine + H2O <=> 1-Organyl-2-lyso-sn-glycero-3-phosphocholine + Acetate (R04452, EC 3.1.1.47). Catalysed by platelet-activating factor acetylhydrolase IB subunit alpha: Lis-1 (109603156); platelet-activating factor acetylhydrolase IB subunit beta/gamma: 109604119, 109604254, 109604255.
* 1,2-Diacyl-sn-glycerol <=> Phosphatidate. ATP + 1,2-Diacyl-sn-glycerol <=> ADP + Phosphatidate (R02240, EC 2.7.1.107). Catalysed by diacylglycerol kinase (ATP): 109593994, rdgA (109594752), 109603968, Dgkepsilon (109608846), Dgk (109609482).
* N-Acetyl-D-glucosamine 6-phosphate <=> D-Glucosamine 6-phosphate. N-Acetyl-D-glucosamine 6-phosphate + H2O <=> D-Glucosamine 6-phosphate + Acetate (R02059, EC 3.5.1.25). Catalysed by N-acetylglucosamine-6-phosphate deacetylase: 109598411.
* 3-(Methylthio)propanoate <=> 1,2-Dihydroxy-5-(methylthio)pent-1-en-3-one. 1,2-Dihydroxy-5-(methylthio)pent-1-en-3-one + Oxygen <=> 3-(Methylthio)propanoate + Formate + CO (R07363, EC 1.13.11.53). Catalysed by 1,2-dihydroxy-3-keto-5-methylthiopentene dioxygenase: Adi1, 109609054.
* Phytic acid <=> 1-Diphosinositol pentakisphosphate. ATP + Phytic acid <=> ADP + 1-Diphosinositol pentakisphosphate (R05799, EC 2.7.4.24). Catalysed by inositol-hexakisphosphate/diphosphoinositol-pentakisphosphate 1-kinase: l(1)G0196 (109595122).
* 1-Diphosinositol pentakisphosphate <=> 1D-myo-Inositol 1,5-bis(diphosphate) 2,3,4,6-tetrakisphosphate. ATP + 1-Diphosinositol pentakisphosphate <=> ADP + 1D-myo-Inositol 1,5-bis(diphosphate) 2,3,4,6-tetrakisphosphate (R10548, EC 2.7.4.21). Catalysed by inositol-hexakisphosphate 5-kinase: Ip6k (109595650).
* Phytic acid <=> 5-PP-InsP5. ATP + Phytic acid <=> ADP + 5-PP-InsP5 (R09087, EC 2.7.4.21). Catalysed by inositol-hexakisphosphate 5-kinase: Ip6k.
* 5-PP-InsP5 <=> 1D-myo-Inositol 1,5-bis(diphosphate) 2,3,4,6-tetrakisphosphate. ATP + 5-PP-InsP5 <=> ADP + 1D-myo-Inositol 1,5-bis(diphosphate) 2,3,4,6-tetrakisphosphate (R08964, EC 2.7.4.24). Catalysed by inositol-hexakisphosphate/diphosphoinositol-pentakisphosphate 1-kinase: l(1)G0196.
* 1-Acylglycerol <=> 1-Acyl-sn-glycerol 3-phosphate. ATP + 1-Acylglycerol <=> ADP + 1-Acyl-sn-glycerol 3-phosphate (R02757, EC 2.7.1.94). Catalysed by acylglycerol kinase: Mulk (109598546).
* 1-Acylglycerol <=> 1,2-Diacyl-sn-glycerol. Acyl-CoA + 1-Acylglycerol <=> CoA + 1,2-Diacyl-sn-glycerol (R03755, EC 2.3.1.22). Catalysed by 2-acylglycerol O-acyltransferase 2: 109603917.
* 1-Acylglycerol <=> 1,2-Diacyl-sn-glycerol. 2,3-Dehydroacyl-CoA + 1-Acylglycerol <=> CoA + 1,2-Diacyl-sn-glycerol (R03756, EC 2.3.1.22). Catalysed by 2-acylglycerol O-acyltransferase 2: 109603917.
* Globotriaosylceramide <=> Globoside. H2O + Globoside <=> N-Acetyl-D-galactosamine + Globotriaosylceramide (R05963, EC 3.2.1.52). Catalysed by hexosaminidase: Hexo1, Hexo2.
* Globoside <=> IV4-alpha-Gal-Gb4Cer. UDP-D-galactose + Globoside <=> UDP + IV4-alpha-Gal-Gb4Cer (R11376, EC 2.4.1.228). Catalysed by lactosylceramide 4-alpha-galactosyltransferase: 109596701.
* NORint <=> NOR2 antigen. UDP-D-galactose + NORint <=> UDP + NOR2 antigen (R11377, EC 2.4.1.228). Catalysed by lactosylceramide 4-alpha-galactosyltransferase: 109596701.
* GM3 <=> GM2. GM2 + H2O <=> GM3 + N-Acetyl-D-galactosamine (R06004, EC 3.2.1.52). Catalysed by hexosaminidase: Hexo1, Hexo2.
* Phosphatidylethanolamine <=> Phosphatidate. Phosphatidylethanolamine + H2O <=> Ethanolamine + Phosphatidate (R02051, EC 3.1.4.4). Catalysed by phospholipase D1/2: 109608890; phospholipase D3/4: 109599470.
* CDP-diacylglycerol <=> Phosphatidylglycerophosphate. CDP-diacylglycerol + sn-Glycerol 3-phosphate <=> CMP + Phosphatidylglycerophosphate (R01801, EC 2.7.8.5). Catalysed by CDP-diacylglycerol---glycerol-3-phosphate 3-phosphatidyltransferase: PGS1 (109596703).
* CDP-diacylglycerol + Phosphatidylglycerol <=> Cardiolipin. Phosphatidylglycerol + CDP-diacylglycerol <=> Cardiolipin + CMP (R02030, EC 2.7.8.41). Catalysed by cardiolipin synthase (CMP-forming): CLS (109602242).
* D-Glucose 6-phosphate <=> D-Glucose. ATP + D-Glucose <=> ADP + D-Glucose 6-phosphate (R00299, EC 2.7.1.1). Catalysed by hexokinase: 109595360, 109595364, 109595372, 109595413.
* D-Glucose 6-phosphate <=> D-Fructose 6-phosphate (R00771, EC 5.3.1.9). Catalysed by glucose-6-phosphate isomerase: 109602109, 109604298.
* D-Glucose 6-phosphate <=> 1D-myo-Inositol 3-phosphate (R07324, EC 5.5.1.4). Catalysed by myo-inositol-1-phosphate synthase: 109609255.
* Lactosylceramide sulfate <=> Gangliotriaosylceramide-II3 sulfate. Gangliotriaosylceramide-II3 sulfate + H2O <=> Lactosylceramide sulfate + N-Acetyl-D-galactosamine (R12963, EC 3.2.1.52). Catalysed by hexosaminidase: Hexo1, Hexo2.
* Glutathione <=> Cys-Gly. Glutathione + H2O <=> Cys-Gly + L-Glutamate (R00494, EC 3.4.19.13). Catalysed by gamma-glutamyltranspeptidase / glutathione hydrolase: 109595396; gamma-glutamyltranspeptidase / glutathione hydrolase / leukotriene-C4 hydrolase: 109598021, 109601555, 109608109.
* Cys-Gly <=> Glycine + L-Cysteine. Cys-Gly + H2O <=> L-Cysteine + Glycine (R00899, EC 3.4.11.1, 3.4.11.2). Catalysed by leucyl aminopeptidase: 109597280; aminopeptidase N: 109593865, 109594430, 109606396, 109608697; cytosol aminopeptidase: 109593950, 109593986, 109597543.
* Glutathione <=> (5-L-Glutamyl)-L-amino acid. Glutathione + L-Amino acid <=> Cys-Gly + (5-L-Glutamyl)-L-amino acid (R01262, EC 2.3.2.2). Catalysed by gamma-glutamyltranspeptidase / glutathione hydrolase: 109595396; gamma-glutamyltranspeptidase / glutathione hydrolase / leukotriene-C4 hydrolase: 109598021, 109601555, 109608109.
* (5-L-Glutamyl)-L-amino acid <=> 5-Oxoproline. (5-L-Glutamyl)-L-amino acid <=> 5-Oxoproline + L-Amino acid (R03749, EC 4.3.2.9). Catalysed by gamma-glutamylcyclotransferase: 109598827, 109602561.
* Glutathione <=> R-S-Glutathione. RX + Glutathione <=> Halide + R-S-Glutathione (R03522, EC 2.5.1.18). Catalysed by glutathione S-transferase: 109594047, 109594062, 109600220, 109594070, 109597348, GstT3 (109598239), 109598625, 109598629, gfzf (109602151), 109602436, 109602581, 109602613, 109602624, 109603386, 109603394, 109603399, 109603401, 109605902, 109605907, 109606777, 109606779, 109608142; prostaglandin-H2 D-isomerase / glutathione transferase: 109595883, 109606160, 109606907, 109608565, 109608898, 109608899, 126266187.
* R-S-Glutathione <=> R-S-Cysteinylglycine. R-S-Glutathione + H2O <=> R-S-Cysteinylglycine + L-Glutamate (R03916, EC 2.3.2.2). Catalysed by gamma-glutamyltranspeptidase / glutathione hydrolase: 109595396; gamma-glutamyltranspeptidase / glutathione hydrolase / leukotriene-C4 hydrolase: 109598021, 109601555, 109608109.
* R-S-Cysteinylglycine <=> S-Substituted L-cysteine. R-S-Cysteinylglycine + H2O <=> S-Substituted L-cysteine + Glycine (R04951, EC 3.4.11.1, 3.4.11.2). Catalysed by leucyl aminopeptidase: 109597280; aminopeptidase N: 109593865, 109594430, 109606396, 109608697; cytosol aminopeptidase: 109593950, 109593986, 109597543.
* Glutathione <=> 5-Oxoproline + Cys-Gly. Glutathione <=> Cys-Gly + 5-Oxoproline (R11861, EC 4.3.2.7). Catalysed by glutathione-specific gamma-glutamylcyclotransferase: 109601063, 109601201.
* Glutathione disulfide <=> Glutathione. Lipid hydroperoxide + 2 Glutathione <=> Lipid + Glutathione disulfide + 2 H2O (R03167, EC 1.11.1.12). Catalysed by phospholipid-hydroperoxide glutathione peroxidase: 109596245, 109596246, 109596247.
* Glutathione disulfide <=> Glutathione. Pyrimidodiazepine + Glutathione disulfide + H2O <=> 6-Pyruvoyltetrahydropterin + 2 Glutathione (R03984, EC 1.5.4.1). Catalysed by pyrimidodiazepine synthase: 109594047, 109594062, 109600220.
* Glutathione disulfide <=> Glutathione. 2 Glutathione + ROOH <=> Glutathione disulfide + H2O + ROH (R12578, EC 1.11.1.27). Catalysed by peroxiredoxin 6: 109599752.
* Lc4Cer <=> IV2Fuc-Lc4Cer. GDP-L-fucose + Lc4Cer <=> GDP + IV2Fuc-Lc4Cer (R06156, EC 2.4.1.69). Catalysed by galactoside 2-L-fucosyltransferase 1/2: 109609698.
* (Gal)3 (Glc)1 (GlcNAc)1 (Cer)1 <=> Type IB glycolipid. GDP-L-fucose + G00038 <=> GDP + Type IB glycolipid (R06170, EC 2.4.1.69). Catalysed by galactoside 2-L-fucosyltransferase 1/2: 109609698.
* IV3Gala-nLc4-Cer <=> Type II B antigen. GDP-L-fucose + IV3Gala-nLc4-Cer <=> GDP + Type II B antigen (R06027, EC 2.4.1.-). Catalysed by galactoside 2-L-fucosyltransferase 1/2: 109609698.
* Paragloboside <=> IV2Fuc-nLc4Cer. GDP-L-fucose + Paragloboside <=> GDP + IV2Fuc-nLc4Cer (R06024, EC 2.4.1.69). Catalysed by galactoside 2-L-fucosyltransferase 1/2: 109609698.
* Paragloboside <=> IV4Gala-nLc4-Cer. UDP-D-galactose + Paragloboside <=> UDP + IV4Gala-nLc4-Cer (R11375, EC 2.4.1.228). Catalysed by lactosylceramide 4-alpha-galactosyltransferase: 109596701.
* Dolichyl diphosphate <=> Dolichyl phosphate. Dolichyl diphosphate + H2O <=> Dolichyl phosphate + Orthophosphate (R01004, EC 3.6.1.43). Catalysed by dolichyldiphosphatase: 109600101.
* Peptide <=> L-Proline. Peptide + H2O <=> L-Proline + Peptide (R00135, EC 3.4.11.5). Catalysed by cytosol aminopeptidase: 109593950, 109593986, 109597543.
* Pyridoxal <=> Pyridoxal phosphate. Pyridoxal phosphate + H2O <=> Pyridoxal + Orthophosphate (R00173, EC 3.1.3.74). Catalysed by pyridoxal phosphate phosphatase PHOSPHO2: 109605635.
* L-Asparagine <=> L-Aspartate. L-Asparagine + H2O <=> L-Aspartate + Ammonia (R00485, EC 3.5.1.1). Catalysed by L-asparaginase / beta-aspartyl-peptidase: 109608752.
* L-Asparagine <=> L-Aspartate. ATP + L-Aspartate + L-Glutamine + H2O <=> AMP + Diphosphate + L-Asparagine + L-Glutamate (R00578, EC 6.3.5.4). Catalysed by asparagine synthase (glutamine-hydrolysing): 109600624.
* IDP <=> IMP. IDP + H2O <=> IMP + Orthophosphate (R00961, EC 3.6.1.6). Catalysed by ectonucleoside triphosphate diphosphohydrolase 5/6: 109601047; soluble calcium-activated nucleotidase 1: 109603184.
* ITP <=> IMP. ITP + H2O <=> IMP + Diphosphate (R00720, EC 3.6.1.66). Catalysed by XTP/dITP diphosphohydrolase: 109604874.
* ITP <=> IDP. ATP + IDP <=> ADP + ITP (R00722, EC 2.7.4.6). Catalysed by nucleoside-diphosphate kinase: 109597021, 109599426, awd, 109601601, 109607821, 126264445.
* Ethanol <=> Acetaldehyde. Ethanol + NADP+ <=> Acetaldehyde + NADPH + H+ (R00746, EC 1.1.1.2). Catalysed by alcohol dehydrogenase (NADP+): 109597370, 109609318, 109609326, 109609343, 109609344, 109609345.
* Ethanol <=> Acetaldehyde. Ethanol + NAD+ <=> Acetaldehyde + NADH + H+ (R00754, EC 1.1.1.1). Catalysed by S-(hydroxymethyl)glutathione dehydrogenase / alcohol dehydrogenase: Fdh.
* D-Sorbitol <=> D-Fructose. D-Sorbitol + NAD+ <=> D-Fructose + NADH + H+ (R00875, EC 1.1.1.14). Catalysed by L-iditol 2-dehydrogenase: 109605531, 109605532.
* P1,P4-Bis(5'-uridyl) tetraphosphate <=> UTP. P1,P4-Bis(5'-uridyl) tetraphosphate + H2O <=> UTP + UMP (R00969, EC 3.6.1.17). Catalysed by bis(5'-nucleosidyl)-tetraphosphatase: Apf.
* Dolichyl phosphate D-mannose <=> GDP-mannose + Dolichyl phosphate. GDP-mannose + Dolichyl phosphate <=> GDP + Dolichyl phosphate D-mannose (R01009, EC 2.4.1.83). Catalysed by dolichol-phosphate mannosyltransferase: Dpm1 (109595128); dolichol-phosphate mannosyltransferase subunit 3: Dpm3 (109604175).
* D-Ribose <=> D-Ribose 5-phosphate. ATP + D-Ribose <=> ADP + D-Ribose 5-phosphate (R01051, EC 2.7.1.15). Catalysed by ribokinase: 109608721.
* ADP-ribose <=> D-Ribose 5-phosphate. ADP-ribose + H2O <=> AMP + D-Ribose 5-phosphate (R01054, EC 3.6.1.13). Catalysed by ADP-ribose diphosphatase: 109600165.
* Histamine <=> L-Histidine. L-Histidine <=> Histamine + CO2 (R01167, EC 4.1.1.22). Catalysed by histidine decarboxylase: 109595135.
* P1,P4-Bis(5'-guanosyl) tetraphosphate <=> GTP. P1,P4-Bis(5'-guanosyl) tetraphosphate + H2O <=> GTP + GMP (R01232, EC 3.6.1.17). Catalysed by bis(5'-nucleosidyl)-tetraphosphatase: Apf.
* 2-Oxosuccinamate <=> Oxaloacetate. 2-Oxosuccinamate + H2O <=> Oxaloacetate + Ammonia (R00348, EC 3.5.1.3). Catalysed by omega-amidase: 109597502.
* Acyl-[acyl-carrier protein] <=> trans-2,3-Dehydroacyl-[acyl-carrier protein]. Acyl-[acyl-carrier protein] + NADP+ <=> trans-2,3-Dehydroacyl-[acyl-carrier protein] + NADPH + H+ (R01404, EC 1.3.1.-). Catalysed by fatty acid synthase, animal type: 109594991, FASN1, 109597612, 109597613, 109606028, 109608696; mitochondrial enoyl-[acyl-carrier protein] reductase / trans-2-enoyl-CoA reductase: 109598215.
* D-Xylose <=> D-Xylonolactone. D-Xylose + NADP+ <=> D-Xylonolactone + NADPH + H+ (R01430, EC 1.1.1.179). Catalysed by dihydrodiol dehydrogenase / D-xylose 1-dehydrogenase (NADP): 109599316, 109599317, 109599880, 109607163, 109607176.
* D-Xylose <=> Xylitol. Xylitol + NADP+ <=> D-Xylose + NADPH + H+ (R01431, EC 1.1.1.21). Catalysed by aldehyde reductase: 109596988.
* Cob(I)alamin <=> Cobamide coenzyme. ATP + Cob(I)alamin <=> Triphosphate + Cobamide coenzyme (R01492, EC 2.5.1.17). Catalysed by cob(I)alamin adenosyltransferase: 109594493.
* Deoxycytidine <=> dCMP. dCMP + H2O <=> Deoxycytidine + Orthophosphate (R01664, EC 3.1.3.5, 3.1.3.89). Catalysed by 5'-nucleotidase: 109597349, Nt5b; 5'-deoxynucleotidase: 109602262; 5'-nucleotidase: 109608453.
* Deoxycytidine <=> dCMP. ATP + Deoxycytidine <=> ADP + dCMP (R01666, EC 2.7.1.145). Catalysed by deoxynucleoside kinase: 109602144.
* Pyridoxal <=> Pyridoxamine. Pyridoxamine + H2O + Oxygen <=> Pyridoxal + Ammonia + Hydrogen peroxide (R01710, EC 1.4.3.5). Catalysed by pyridoxamine 5'-phosphate oxidase: 109595643, 109601579, 109601580.
* Pyridoxal <=> Pyridoxine. Pyridoxine + Oxygen <=> Pyridoxal + Hydrogen peroxide (R01711, EC 1.4.3.5). Catalysed by pyridoxamine 5'-phosphate oxidase: 109595643, 109601579, 109601580.
* (R)-S-Lactoylglutathione <=> (R)-Lactate. (R)-S-Lactoylglutathione + H2O <=> Glutathione + (R)-Lactate (R01736, EC 3.1.2.6). Catalysed by hydroxyacylglutathione hydrolase: 109596723.
* D-Sorbitol <=> alpha-D-Glucose. D-Sorbitol + NADP+ <=> alpha-D-Glucose + NADPH + H+ (R01787, EC 1.1.1.21). Catalysed by aldehyde reductase: 109596988.
* Sedoheptulose <=> Sedoheptulose 7-phosphate. ATP + Sedoheptulose <=> ADP + Sedoheptulose 7-phosphate (R01844, EC 2.7.1.14). Catalysed by sedoheptulokinase: 109609618.
* D-Glucosamine <=> D-Glucosamine 6-phosphate. ATP + D-Glucosamine <=> ADP + D-Glucosamine 6-phosphate (R01961, EC 2.7.1.1). Catalysed by hexokinase: 109595360, 109595364, 109595372, 109595413.
* Imidazole-4-acetaldehyde <=> Imidazole-4-acetate. Imidazole-4-acetaldehyde + NAD+ + H2O <=> Imidazole-4-acetate + NADH + H+ (R04065, EC 1.2.1.3). Catalysed by aldehyde dehydrogenase (NAD+): 109597003, 109599305, 109599311, 109605970, 109608700; aldehyde dehydrogenase family 7 member A1: Aldh7A1.
* 5alpha-Pregnane-3,20-dione <=> Progesterone. 5alpha-Pregnane-3,20-dione + NADP+ <=> Progesterone + NADPH + H+ (R02208, EC 1.3.1.22). Catalysed by 3-oxo-5-alpha-steroid 4-dehydrogenase 3 / polyprenol reductase: 109597739.
* Arachidonate <=> Phosphatidylcholine. Phosphatidylcholine + H2O <=> 1-Acyl-sn-glycero-3-phosphocholine + Arachidonate (R01317, EC 3.1.1.4). Catalysed by secretory phospholipase A2: sPLA2A, 109596767, 109598039, 109602645, 109608542, 109608910; phospholipase B1, membrane-associated: 109604956; calcium-independent phospholipase A2: iPLA2-VIA.
* Prostaglandin D2 <=> Prostaglandin H2. Prostaglandin H2 <=> Prostaglandin D2 (R02266, EC 5.3.99.2). Catalysed by prostaglandin-H2 D-isomerase / glutathione transferase: 109595883, 109606160, 109606907, 109608565, 109608898, 109608899, 126266187.
* Nicotinamide-beta-riboside <=> Nicotinamide. Nicotinamide-beta-riboside + Orthophosphate <=> Nicotinamide + alpha-D-Ribose 1-phosphate (R02294, EC 2.4.2.1). Catalysed by purine-nucleoside phosphorylase: 109595350.
* Nicotinamide-beta-riboside <=> Nicotinamide D-ribonucleotide. Nicotinamide D-ribonucleotide + H2O <=> Nicotinamide-beta-riboside + Orthophosphate (R02323, EC 3.1.3.5). Catalysed by 5'-nucleotidase: 109597349, Nt5b; 5'-nucleotidase: 109608453.
* Nicotinamide D-ribonucleotide <=> NAD+. ATP + Nicotinamide D-ribonucleotide <=> Diphosphate + NAD+ (R00137, EC 2.7.7.1, 2.7.7.18). Catalysed by nicotinamide mononucleotide adenylyltransferase: Nmnat.
* Nicotinamide-beta-riboside <=> Nicotinamide D-ribonucleotide. ATP + Nicotinamide-beta-riboside <=> ADP + Nicotinamide D-ribonucleotide (R02324, EC 2.7.1.22). Catalysed by nicotinamide/nicotinate riboside kinase: 109596760.
* Bilirubin <=> Bilirubin beta-diglucuronide. 2 UDP-glucuronate + Bilirubin <=> 2 UDP + Bilirubin beta-diglucuronide (R02389, EC 2.4.1.17). Catalysed by glucuronosyltransferase: 109594572, 109595333, 109596234, 109596967, 109597519, 109598595, 109599252, 109599562, 109600650, 109600651, 109600667, 109600668, 109600670, 109601617, 109601627, 109602694, 109602697, 109602699, 109602704, 109603107, 109603108, 109603112, 109604769, 109606060, 126264466, 126264670.
* Bilirubin <=> Biliverdin. Bilirubin + NAD+ <=> Biliverdin + NADH + H+ (R02391, EC 1.3.1.24). Catalysed by biliverdin reductase / flavin reductase: 109595167.
* Bilirubin <=> Biliverdin. Bilirubin + NADP+ <=> Biliverdin + NADPH + H+ (R02393, EC 1.3.1.24). Catalysed by biliverdin reductase / flavin reductase: 109595167.
* Cysteamine <=> Hypotaurine. Cysteamine + Oxygen <=> Hypotaurine (R02467, EC 1.13.11.19). Catalysed by cysteamine dioxygenase: 109599098.
* Deoxycytidine <=> Deoxyuridine. Deoxycytidine + H2O <=> Deoxyuridine + Ammonia (R02485, EC 3.5.4.5). Catalysed by cytidine deaminase: 109608726.
* Deoxyuridine <=> dUMP. ATP + Deoxyuridine <=> ADP + dUMP (R02099, EC 2.7.1.145). Catalysed by deoxynucleoside kinase: 109602144.
* Deoxyuridine <=> dUMP. dUMP + H2O <=> Deoxyuridine + Orthophosphate (R02102, EC 3.1.3.5, 3.1.3.89). Catalysed by 5'-nucleotidase: 109597349, Nt5b; 5'-deoxynucleotidase: 109602262; 5'-nucleotidase: 109608453.
* Deoxyuridine <=> Uracil. Deoxyuridine + Orthophosphate <=> Uracil + 2-Deoxy-D-ribose 1-phosphate (R02484, EC 2.4.2.3, 2.4.2.1). Catalysed by uridine phosphorylase: 109600675; purine-nucleoside phosphorylase: 109595350.
* Cinnamoyl-CoA <=> trans-Cinnamate. ATP + trans-Cinnamate + CoA <=> AMP + Diphosphate + Cinnamoyl-CoA (R02255, EC 6.2.1.12). Catalysed by 4-coumarate--CoA ligase: 109595844, 109595863, 109597950, 109598263, 109602398, 109602400, 109603384, 109603385, 126266496.
* (R)-Lactaldehyde <=> Methylglyoxal. (R)-Lactaldehyde + NAD+ <=> Methylglyoxal + NADH + H+ (R02527, EC 1.1.1.79). Catalysed by glyoxylate/hydroxypyruvate reductase: 109600353, 109600358, 109603522, 126264407.
* (R)-S-Lactoylglutathione <=> Methylglyoxal. (R)-S-Lactoylglutathione <=> Glutathione + Methylglyoxal (R02530, EC 4.4.1.5). Catalysed by lactoylglutathione lyase: 109597439.
* Prostaglandin F2alpha <=> Prostaglandin E2. Prostaglandin F2alpha + NADP+ <=> Prostaglandin E2 + NADPH + H+ (R02581, EC 1.1.1.184, 1.1.1.189). Catalysed by carbonyl reductase 1: 109597522, 109597585.
* Prostaglandin E2 <=> Prostaglandin H2. Prostaglandin H2 <=> Prostaglandin E2 (R02265, EC 5.3.99.3). Catalysed by microsomal prostaglandin-E synthase 2: Su(P) (109598859); cytosolic prostaglandin-E synthase: p23 (109599052).
* N-Trimethyl-2-aminoethylphosphonate <=> CMP-N-trimethyl-2-aminoethylphosphonate. CTP + N-Trimethyl-2-aminoethylphosphonate <=> Diphosphate + CMP-N-trimethyl-2-aminoethylphosphonate (R02590, EC 2.7.7.15). Catalysed by choline-phosphate cytidylyltransferase: Pcyt2.
* CMP-N-trimethyl-2-aminoethylphosphonate <=> Diacylglyceryl-N-trimethyl-2-aminoethylphosphonate. CMP-N-trimethyl-2-aminoethylphosphonate + 1,2-Diacyl-sn-glycerol <=> CMP + Diacylglyceryl-N-trimethyl-2-aminoethylphosphonate (R04922, EC 2.7.8.2). Catalysed by choline/ethanolamine phosphotransferase: bbc.
* beta-D-Fructose 2,6-bisphosphate <=> beta-D-Fructose 6-phosphate. beta-D-Fructose 2,6-bisphosphate + H2O <=> beta-D-Fructose 6-phosphate + Orthophosphate (R02731, EC 3.1.3.46). Catalysed by 6-phosphofructo-2-kinase / fructose-2,6-biphosphatase 3: 109600536.
* beta-D-Fructose 6-phosphate <=> alpha-D-Glucose 6-phosphate. alpha-D-Glucose 6-phosphate <=> beta-D-Fructose 6-phosphate (R02740, EC 5.3.1.9). Catalysed by glucose-6-phosphate isomerase: 109602109, 109604298.
* 2-Deoxy-D-ribose 1-phosphate <=> 2-Deoxy-D-ribose 5-phosphate (R02749, EC 5.4.2.7). Catalysed by phosphoglucomutase / phosphopentomutase: 109593922.
* 2-Deoxy-D-ribose 5-phosphate <=> D-Glyceraldehyde 3-phosphate. 2-Deoxy-D-ribose 5-phosphate <=> D-Glyceraldehyde 3-phosphate + Acetaldehyde (R01066, EC 4.1.2.4). Catalysed by deoxyribose-phosphate aldolase: 109602323.
* 2-Deoxy-D-ribose 5-phosphate <=> Deoxyribose. 2-Deoxy-D-ribose 5-phosphate + ADP <=> Deoxyribose + ATP (R02750, EC 2.7.1.15). Catalysed by ribokinase: 109608721.
* P1,P4-Bis(5'-xanthosyl) tetraphosphate <=> XTP. P1,P4-Bis(5'-xanthosyl) tetraphosphate + H2O <=> XTP + Xanthosine 5'-phosphate (R02805, EC 3.6.1.17). Catalysed by bis(5'-nucleosidyl)-tetraphosphatase: Apf.
* XTP <=> Xanthosine 5'-phosphate. XTP + H2O <=> Xanthosine 5'-phosphate + Diphosphate (R02720, EC 3.6.1.66). Catalysed by XTP/dITP diphosphohydrolase: 109604874.
* Pantetheine <=> Pantetheine 4'-phosphate. ATP + Pantetheine <=> ADP + Pantetheine 4'-phosphate (R02971, EC 2.7.1.33). Catalysed by type II pantothenate kinase: 109595991, fbl.
* Leukotriene B4 <=> Leukotriene A4. Leukotriene A4 + H2O <=> Leukotriene B4 (R03057, EC 3.3.2.6). Catalysed by leukotriene-A4 hydrolase: 109598945.
* 5(S)-HPETE <=> 5(S)-HETE. 2 Glutathione + 5(S)-HPETE <=> Glutathione disulfide + 5(S)-HETE + H2O (R07034, EC 1.11.1.12). Catalysed by phospholipid-hydroperoxide glutathione peroxidase: 109596245, 109596246, 109596247.
* 3-Mercaptolactate <=> Mercaptopyruvate. 3-Mercaptolactate + NAD+ <=> Mercaptopyruvate + NADH + H+ (R03104, EC 1.1.1.27). Catalysed by L-lactate dehydrogenase: 109600935.
* 4-Trimethylammoniobutanal <=> 4-Trimethylammoniobutanoate. 4-Trimethylammoniobutanal + NAD+ + H2O <=> 4-Trimethylammoniobutanoate + NADH + H+ (R03283, EC 1.2.1.3). Catalysed by aldehyde dehydrogenase (NAD+): 109597003, 109599305, 109599311, 109605970, 109608700; aldehyde dehydrogenase family 7 member A1: Aldh7A1.
* Protein lysine <=> Procollagen 5-hydroxy-L-lysine. Protein lysine + 2-Oxoglutarate + Oxygen <=> Procollagen 5-hydroxy-L-lysine + Succinate + CO2 (R03376, EC 1.14.11.4). Catalysed by procollagen-lysine,2-oxoglutarate 5-dioxygenase, invertebrate: Plod (109601797).
* L-Hydroxylysine <=> 5-Phosphooxy-L-lysine. GTP + L-Hydroxylysine <=> GDP + 5-Phosphooxy-L-lysine (R03378, EC 2.7.1.81). Catalysed by hydroxylysine kinase: 109608459.
* 1-(1-Alkenyl)-sn-glycero-3-phosphoethanolamine <=> sn-Glycero-3-phosphoethanolamine. 1-(1-Alkenyl)-sn-glycero-3-phosphoethanolamine + H2O <=> Aldehyde + sn-Glycero-3-phosphoethanolamine (R03415, EC 3.3.2.2). Catalysed by alkenylglycerophosphocholine hydrolase: 109598160.
* 1D-myo-Inositol 3,4,5,6-tetrakisphosphate <=> 1D-myo-Inositol 1,3,4,5,6-pentakisphosphate. ATP + 1D-myo-Inositol 3,4,5,6-tetrakisphosphate <=> ADP + 1D-myo-Inositol 1,3,4,5,6-pentakisphosphate (R03479, EC 2.7.1.134). Catalysed by inositol-1,3,4-trisphosphate 5/6-kinase / inositol-tetrakisphosphate 1-kinase: 109595277.
* Phylloquinone <=> Vitamin K1 epoxide. Phylloquinone + Oxidized dithiothreitol + H2O <=> Vitamin K1 epoxide + Dithiothreitol (R03511, EC 1.17.4.4). Catalysed by vitamin-K-epoxide reductase (warfarin-sensitive): Vkor (109609280).
* Vitamin K1 epoxide <=> Phylloquinol. Gla protein + Vitamin K1 epoxide + H2O <=> Gla protein precursor + Phylloquinol + CO2 + Oxygen (R05144, EC 4.1.1.90). Catalysed by vitamin K-dependent gamma-carboxylase: 109594009.
* 2-Hydroxyglutarate <=> 2-Oxoglutarate. 2-Hydroxyglutarate + FAD <=> 2-Oxoglutarate + FADH2 (R03534, EC 1.1.99.2). Catalysed by 2-hydroxyglutarate dehydrogenase: 109597930, 109597948.
* Carbamate <=> Carbamoyl phosphate. ATP + Carbamate <=> ADP + Carbamoyl phosphate (R01395, EC 6.3.5.5). Catalysed by carbamoyl-phosphate synthase / aspartate carbamoyltransferase / dihydroorotase: rudimentary.
* Hydrogen selenide <=> Selenophosphoric acid. ATP + Hydrogen selenide + H2O <=> AMP + Selenophosphoric acid + Orthophosphate (R03595, EC 2.7.9.3). Catalysed by selenide, water dikinase: Sps1 (109598182).
* Linoleate <=> Phosphatidylcholine. Phosphatidylcholine + H2O <=> 1-Acyl-sn-glycero-3-phosphocholine + Linoleate (R07064, EC 3.1.1.4). Catalysed by secretory phospholipase A2: sPLA2A, 109596767, 109598039, 109602645, 109608542, 109608910; phospholipase B1, membrane-associated: 109604956; calcium-independent phospholipase A2: iPLA2-VIA.
* Glutaminyl-tRNA <=> L-Glutamine. ATP + L-Glutamine + tRNA(Gln) <=> AMP + Diphosphate + Glutaminyl-tRNA (R03652, EC 6.1.1.18). Catalysed by glutaminyl-tRNA synthetase: 109596740.
* L-Dopachrome <=> 5,6-Dihydroxyindole-2-carboxylate (R03673, EC 5.3.3.12). Catalysed by dopachrome tautomerase: Y-f (109609256).
* 5,6-Dihydroxyindole <=> Indole-5,6-quinone. 2 5,6-Dihydroxyindole + Oxygen <=> 2 Indole-5,6-quinone + 2 H2O (R04884, EC 1.14.18.1). Catalysed by tyrosinase: 109605719.
* 2-Dehydro-3-deoxy-L-fuconate <=> L-Fuconate. L-Fuconate <=> 2-Dehydro-3-deoxy-L-fuconate + H2O (R03688, EC 4.2.1.68). Catalysed by L-fuconate dehydratase: 109604283.

This pathway is Metabolic pathways - Aethina tumida (small hive beetle).
KEGG pathway atd01100
